KBase model GCF_000014785.1: Glycerophospholipid metabolism
Organism: Alkalilimnicola ehrlichii MLHE-1
96 reactions and 12 genes.
The model file names no subsystems; reactions are grouped by the subsystem or pathway that their identifiers have in BiGG, VMH, KEGG or MetaCyc, so a group may be only a fragment of its pathway.

1. Lysophospholipase L1 (2-acylglycerophosphoethanolamine, n-C16:1) (periplasm), EC 3.1.1.5
   H2O + 1-Acyl-sn-glycero-3-phosphoethanolamine hexadec-9-enoyl <=> H+ + Glycerophosphoethanolamine + hexadecenoate  (cytosol)
   Genes: MLG_RS07620

2. Lysophospholipase L2 (2-acylglycerophosphoethanolamine, n-C12:0), EC 3.1.1.5
   H2O + 2-Acyl-sn-glycero-3-phosphoethanolamine dodecanoyl <=> H+ + Glycerophosphoethanolamine + ddca  (cytosol)
   Genes: MLG_RS07620

3. Lysophospholipase L1 (2-acylglycerophosphoethanolamine, n-C18:1) (periplasm), EC 3.1.1.5
   H2O + L-2-Lysophosphatidylethanolamine <=> H+ + Glycerophosphoethanolamine + octadecenoate  (cytosol)
   Genes: MLG_RS07620

4. Lysophospholipase L2 (2-acylglycerophosphoethanolamine, n-C16:0), EC 3.1.1.5
   H2O + 2-Acyl-sn-glycero-3-phosphoethanolamine (n-C16:0) <=> H+ + Palmitate + Glycerophosphoethanolamine  (cytosol)
   Genes: MLG_RS07620

5. Lysophospholipase L1 (2-acylglycerophosphotidate, n-C16:0) (periplasm), EC 3.1.1.5
   H2O + 1-hexadecanoyl-sn-glycerol 3-phosphate <=> 2 H+ + Glycerol-3-phosphate + Palmitate  (cytosol)
   Genes: MLG_RS07620

6. Lysophospholipase L2 (2-acylglycerophosphotidate, n-C12:0), EC 3.1.1.5
   H2O + 2-dodecanoyl-sn-glycerol 3-phosphate <=> 2 H+ + Glycerol-3-phosphate + ddca  (cytosol)
   Genes: MLG_RS07620

7. Lysophospholipase L1 (2-acylglycerophosphotidate, n-C12:0) (periplasm), EC 3.1.1.5
   H2O + 1-dodecanoyl-sn-glycerol 3-phosphate <=> H+ + Glycerol-3-phosphate + ddca  (cytosol)
   Genes: MLG_RS07620

8. Lysophospholipase L2 (2-acylglycerophosphotidate, n-C18:1), EC 3.1.1.5
   H2O + 2-octadec-11-enoyl-sn-glycerol 3-phosphate <=> 2 H+ + Glycerol-3-phosphate + octadecenoate  (cytosol)
   Genes: MLG_RS07620

9. Lysophospholipase L1 (2-acylglycerophosphotidate, n-C18:1) (periplasm), EC 3.1.1.5
   H2O + 1-octadec-11-enoyl-sn-glycerol 3-phosphate <=> 2 H+ + Glycerol-3-phosphate + octadecenoate  (cytosol)
   Genes: MLG_RS07620

10. sn-Glycerol-3-phosphate:NADP+ 2-oxidoreductase, EC 1.1.1.94
   NADP + Glycerol-3-phosphate <=> NADPH + H+ + Glycerone-phosphate  (cytosol)
   Genes: MLG_RS12995 and MLG_RS12955

11. sn-Glycerol-3-phosphate:NAD+ 2-oxidoreductase, EC 1.1.1.8, 1.1.1.94
   NAD + Glycerol-3-phosphate <=> NADH + H+ + Glycerone-phosphate  (cytosol)
   Genes: MLG_RS12995 and MLG_RS12955

12. glycerol-3-phosphate acyltransferase (C18:0), EC 2.3.1.15
   H+ + Glycerol-3-phosphate + Octadecanoyl-ACP => ACP + 1-octadecanoyl-sn-glycerol 3-phosphate  (cytosol)
   Genes: MLG_RS12750 and MLG_RS07270

13. Lysophospholipase L1 (2-acylglycerophosphotidate, n-C18:0) (periplasm), EC 3.1.1.5
   H2O + 1-octadecanoyl-sn-glycerol 3-phosphate <=> H+ + Glycerol-3-phosphate + ocdca  (cytosol)
   Genes: MLG_RS07620

14. Phosphatidylglycerol synthase (n-C16:0), EC 2.7.8.5
   Glycerol-3-phosphate + CDP-1,2-dihexadecanoylglycerol <=> CMP + Phosphatidylglycerophosphate dihexadecanoyl  (cytosol)
   Genes: MLG_RS06955

15. phosphatidylglycerol phosphate phosphatase (n-C16:0), EC 3.1.3.27
   H2O + Phosphatidylglycerophosphate dihexadecanoyl => Phosphate + H+ + Phosphatidylglycerol dihexadecanoyl  (cytosol)
   Genes: MLG_RS01960

16. Phosphatidylglycerol synthase (n-C18:1), EC 2.7.8.5
   Glycerol-3-phosphate + CDP-1,2-dioctadec-11-enoylglycerol <=> CMP + Phosphatidylglycerophosphate dioctadec-11-enoyl  (cytosol)
   Genes: MLG_RS06955

17. phosphatidylglycerol phosphate phosphatase (n-C18:1), EC 3.1.3.27
   H2O + Phosphatidylglycerophosphate dioctadec-11-enoyl => Phosphate + H+ + Phosphatidylglycerol dioctadec-11-enoyl  (cytosol)
   Genes: MLG_RS01960

18. Lysophospholipase L2 (2-acylglycerophosphotidate, n-C18:0), EC 3.1.1.5
   H2O + 2-octadecanoyl-sn-glycerol 3-phosphate <=> 2 H+ + Glycerol-3-phosphate + ocdca  (cytosol)
   Genes: MLG_RS07620

19. Lysophospholipase L2 (2-acylglycerophosphotidate, n-C16:1), EC 3.1.1.5
   H2O + 2-hexadec-9-enoyl-sn-glycerol 3-phosphate <=> 2 H+ + Glycerol-3-phosphate + hexadecenoate  (cytosol)
   Genes: MLG_RS07620

20. glycerol-3-phosphate acyltransferase (C12:0), EC 2.3.1.15
   Glycerol-3-phosphate + Dodecanoyl-ACP => ACP + 1-dodecanoyl-sn-glycerol 3-phosphate  (cytosol)
   Genes: MLG_RS12750 and MLG_RS07270

21. 1-tetradecanoyl-sn-glycerol 3-phosphate O-acyltransferase (n-C12:0), EC 2.3.1.51
   H+ + Dodecanoyl-ACP + 1-dodecanoyl-sn-glycerol 3-phosphate => ACP + 1,2-didodecanoyl-sn-glycerol 3-phosphate  (cytosol)
   Genes: MLG_RS00055

22. CDP-diacylglycerol synthetase (n-C12:0), EC 2.7.7.41
   CTP + 1,2-didodecanoyl-sn-glycerol 3-phosphate <=> PPi + H+ + CDP-1,2-didodecanoylglycerol  (cytosol)
   Genes: MLG_RS09445

23. Phosphatidylserine syntase (n-C12:0), EC 2.7.8.8
   L-Serine + CDP-1,2-didodecanoylglycerol => CMP + 2 H+ + phosphatidylserine didodecanoyl  (cytosol)
   Genes: MLG_RS02810

24. Phosphatidylserine decarboxylase (n-C12:0), EC 4.1.1.65
   2 H+ + phosphatidylserine didodecanoyl <=> CO2 + phosphatidylethanolamine didodecanoyl  (cytosol)
   Genes: MLG_RS04450

25. Phosphatidylglycerol synthase (n-C12:0), EC 2.7.8.5
   Glycerol-3-phosphate + CDP-1,2-didodecanoylglycerol <=> CMP + Phosphatidylglycerophosphate didodecanoyl  (cytosol)
   Genes: MLG_RS06955

26. phosphatidylglycerol phosphate phosphatase (n-C14:0), EC 3.1.3.27
   H2O + Phosphatidylglycerophosphate didodecanoyl => Phosphate + H+ + Phosphatidylglycerol didodecanoyl  (cytosol)
   Genes: MLG_RS01960

27. Phosphatidylglycerol synthase (n-C18:0), EC 2.7.8.5
   Glycerol-3-phosphate + CDP-1,2-dioctadecanoylglycerol <=> CMP + Phosphatidylglycerophosphate dioctadecanoyl  (cytosol)
   Genes: MLG_RS06955

28. phosphatidylglycerol phosphate phosphatase (n-C18:0), EC 3.1.3.27
   H2O + Phosphatidylglycerophosphate dioctadecanoyl => Phosphate + H+ + Phosphatidylglycerol dioctadecanoyl  (cytosol)
   Genes: MLG_RS01960

29. Lysophospholipase L2 (2-acylglycerophosphotidate, n-C16:0), EC 3.1.1.5
   H2O + 2-hexadecanoyl-sn-glycerol 3-phosphate <=> 2 H+ + Glycerol-3-phosphate + Palmitate  (cytosol)
   Genes: MLG_RS07620

30. glycerol-3-phosphate acyltransferase (C14:0), EC 2.3.1.15
   Glycerol-3-phosphate + Myristoyl-ACP => ACP + 1-tetradecanoyl-sn-glycerol 3-phosphate  (cytosol)
   Genes: MLG_RS12750 and MLG_RS07270

31. 1-tetradecanoyl-sn-glycerol 3-phosphate O-acyltransferase (n-C14:0), EC 2.3.1.51
   H+ + Myristoyl-ACP + 1-tetradecanoyl-sn-glycerol 3-phosphate => ACP + 1,2-ditetradecanoyl-sn-glycerol 3-phosphate  (cytosol)
   Genes: MLG_RS00055

32. CDP-diacylglycerol synthetase (n-C14:0), EC 2.7.7.41
   CTP + 1,2-ditetradecanoyl-sn-glycerol 3-phosphate <=> PPi + H+ + CDP-1,2-ditetradecanoylglycerol  (cytosol)
   Genes: MLG_RS09445

33. Phosphatidylserine syntase (n-C14:0), EC 2.7.8.8
   L-Serine + CDP-1,2-ditetradecanoylglycerol => CMP + 2 H+ + phosphatidylserine ditetradecanoyl  (cytosol)
   Genes: MLG_RS02810

34. Phosphatidylserine decarboxylase (n-C14:0), EC 4.1.1.65
   2 H+ + phosphatidylserine ditetradecanoyl <=> CO2 + phosphatidylethanolamine ditetradecanoyl  (cytosol)
   Genes: MLG_RS04450

35. Phosphatidylglycerol synthase (n-C14:0), EC 2.7.8.5
   Glycerol-3-phosphate + CDP-1,2-ditetradecanoylglycerol <=> CMP + Phosphatidylglycerophosphate ditetradecanoyl  (cytosol)
   Genes: MLG_RS06955

36. phosphatidylglycerol phosphate phosphatase (n-C14:0), EC 3.1.3.27
   H2O + Phosphatidylglycerophosphate ditetradecanoyl => Phosphate + H+ + Phosphatidylglycerol ditetradecanoyl  (cytosol)
   Genes: MLG_RS01960

37. Lysophospholipase L1 (2-acylglycerophosphotidate, n-C14:0) (periplasm), EC 3.1.1.5
   H2O + 1-tetradecanoyl-sn-glycerol 3-phosphate <=> H+ + Glycerol-3-phosphate + Myristic acid  (cytosol)
   Genes: MLG_RS07620

38. glycerol-3-phosphate acyltransferase (C18:1), EC 2.3.1.15
   2 H+ + Glycerol-3-phosphate + Octadecenoyl-ACP => ACP + 1-octadec-11-enoyl-sn-glycerol 3-phosphate  (cytosol)
   Genes: MLG_RS12750 and MLG_RS07270

39. 1-octadec-7-enoyl-sn-glycerol 3-phosphate O-acyltransferase (n-C18:1), EC 2.3.1.51
   H+ + Octadecenoyl-ACP + 1-octadec-11-enoyl-sn-glycerol 3-phosphate => ACP + 1,2-dioctadec-11-enoyl-sn-glycerol 3-phosphate  (cytosol)
   Genes: MLG_RS00055

40. CDP-diacylglycerol synthetase (n-C18:1), EC 2.7.7.41
   CTP + 1,2-dioctadec-11-enoyl-sn-glycerol 3-phosphate <=> PPi + H+ + CDP-1,2-dioctadec-11-enoylglycerol  (cytosol)
   Genes: MLG_RS09445

41. Phosphatidylserine syntase (n-C18:1), EC 2.7.8.8
   L-Serine + CDP-1,2-dioctadec-11-enoylglycerol => CMP + 2 H+ + phosphatidylserine dioctadec-11-enoyl  (cytosol)
   Genes: MLG_RS02810

42. Phosphatidylserine decarboxylase (n-C18:1), EC 4.1.1.65
   2 H+ + phosphatidylserine dioctadec-11-enoyl <=> CO2 + phosphatidylethanolamine dioctadec-11-enoyl  (cytosol)
   Genes: MLG_RS04450

43. Phosphatidylglycerol synthase (n-C14:1), EC 2.7.8.5
   Glycerol-3-phosphate + CDP-1,2-ditetradec-7-enoylglycerol <=> CMP + Phosphatidylglycerophosphate ditetradec-7-enoyl  (cytosol)
   Genes: MLG_RS06955

44. phosphatidylglycerol phosphate phosphatase (n-C14:1), EC 3.1.3.27
   H2O + Phosphatidylglycerophosphate ditetradec-7-enoyl => Phosphate + H+ + Phosphatidylglycerol ditetradec-7-enoyl  (cytosol)
   Genes: MLG_RS01960

45. Lysophospholipase L2 (2-acylglycerophosphotidate, n-C14:0), EC 3.1.1.5
   H2O + 2-tetradecanoyl-sn-glycerol 3-phosphate <=> 2 H+ + Glycerol-3-phosphate + Myristic acid  (cytosol)
   Genes: MLG_RS07620

46. glycerol-3-phosphate acyltransferase (C14:1), EC 2.3.1.15
   2 H+ + Glycerol-3-phosphate + Tetradecenoyl-ACP => ACP + 1-tetradec-7-enoyl-sn-glycerol 3-phosphate  (cytosol)
   Genes: MLG_RS12750 and MLG_RS07270

47. Lysophospholipase L1 (2-acylglycerophosphotidate, n-C14:1) (periplasm), EC 3.1.1.5
   H2O + 1-tetradec-7-enoyl-sn-glycerol 3-phosphate => 2 H+ + Glycerol-3-phosphate + tetradecenoate  (cytosol)
   Genes: MLG_RS07620

48. glycerol-3-phosphate acyltransferase (C16:1), EC 2.3.1.15
   2 H+ + Glycerol-3-phosphate + Hexadecenoyl-ACP => ACP + 1-hexadec-9-enoyl-sn-glycerol 3-phosphate  (cytosol)
   Genes: MLG_RS12750 and MLG_RS07270

49. 1-hexadec-7-enoyl-sn-glycerol 3-phosphate O-acyltransferase (n-C16:1), EC 2.3.1.51
   H+ + Hexadecenoyl-ACP + 1-hexadec-9-enoyl-sn-glycerol 3-phosphate => ACP + 1,2-dihexadec-9-enoyl-sn-glycerol 3-phosphate  (cytosol)
   Genes: MLG_RS00055

50. CDP-diacylglycerol synthetase (n-C16:1), EC 2.7.7.41
   CTP + 1,2-dihexadec-9-enoyl-sn-glycerol 3-phosphate <=> PPi + H+ + CDP-1,2-dihexadec-9-enoylglycerol  (cytosol)
   Genes: MLG_RS09445

51. Phosphatidylserine syntase (n-C16:1), EC 2.7.8.8
   L-Serine + CDP-1,2-dihexadec-9-enoylglycerol => CMP + 2 H+ + phosphatidylserine dihexadec-9-enoyl  (cytosol)
   Genes: MLG_RS02810

52. Phosphatidylserine decarboxylase (n-C16:1), EC 4.1.1.65
   2 H+ + phosphatidylserine dihexadec-9-enoyl <=> CO2 + phosphatidylethanolamine dihexadec-9enoyl  (cytosol)
   Genes: MLG_RS04450

53. Phosphatidylglycerol synthase (n-C16:1), EC 2.7.8.5
   Glycerol-3-phosphate + CDP-1,2-dihexadec-9-enoylglycerol <=> CMP + Phosphatidylglycerophosphate dihexadec-9-enoyl  (cytosol)
   Genes: MLG_RS06955

54. phosphatidylglycerol phosphate phosphatase (n-C16:1), EC 3.1.3.27
   H2O + Phosphatidylglycerophosphate dihexadec-9-enoyl => Phosphate + H+ + Phosphatidylglycerol dihexadec-9-enoyl  (cytosol)
   Genes: MLG_RS01960

55. Lysophospholipase L1 (2-acylglycerophosphotidate, n-C16:1) (periplasm), EC 3.1.1.5
   H2O + 1-hexadec-9-enoyl-sn-glycerol 3-phosphate <=> 2 H+ + Glycerol-3-phosphate + hexadecenoate  (cytosol)
   Genes: MLG_RS07620

56. glycerol-3-phosphate acyltransferase (C16:0), EC 2.3.1.15
   2 H+ + Glycerol-3-phosphate + Palmitoyl-ACP => ACP + 1-hexadecanoyl-sn-glycerol 3-phosphate  (cytosol)
   Genes: MLG_RS12750 and MLG_RS07270

57. 1-hexadecanoyl-sn-glycerol 3-phosphate O-acyltransferase (n-C16:0), EC 2.3.1.51
   H+ + Palmitoyl-ACP + 1-hexadecanoyl-sn-glycerol 3-phosphate => ACP + 1,2-dihexadecanoyl-sn-glycerol 3-phosphate  (cytosol)
   Genes: MLG_RS00055

58. CDP-diacylglycerol synthetase (n-C16:0), EC 2.7.7.41
   CTP + 1,2-dihexadecanoyl-sn-glycerol 3-phosphate <=> PPi + H+ + CDP-1,2-dihexadecanoylglycerol  (cytosol)
   Genes: MLG_RS09445

59. Phosphatidylserine syntase (n-C16:0), EC 2.7.8.8
   L-Serine + CDP-1,2-dihexadecanoylglycerol => CMP + 2 H+ + phosphatidylserine dihexadecanoyl  (cytosol)
   Genes: MLG_RS02810

60. Phosphatidylserine decarboxylase (n-C16:0), EC 4.1.1.65
   2 H+ + phosphatidylserine dihexadecanoyl <=> CO2 + phosphatidylethanolamine dihexadecanoyl  (cytosol)
   Genes: MLG_RS04450

61. Lysophospholipase L1 (2-acylglycerophosphoglycerol, n-C16:1) (periplasm), EC 3.1.1.5
   H2O + 1-Acyl-sn-glycero-3-phosphoglycerol hexadec-9-enoyl <=> H+ + Glycerophosphoglycerol + hexadecenoate  (cytosol)
   Genes: MLG_RS07620

62. Glycerophosphodiester phosphodiesterase (Glycerophosphoglycerol), EC 3.1.4.46
   H2O + Glycerophosphoglycerol => H+ + Glycerol-3-phosphate + Glycerol  (cytosol)
   Genes: MLG_RS09585

63. Lysophospholipase L2 (2-acylglycerophosphoglycerol, n-C12:0), EC 3.1.1.5
   H2O + 2-Acyl-sn-glycero-3-phosphoglycerol dodecanoyl <=> H+ + ddca + Glycerophosphoglycerol  (cytosol)
   Genes: MLG_RS07620

64. Lysophospholipase L1 (2-acylglycerophosphoethanolamine, n-C12:0) (periplasm), EC 3.1.1.5
   H2O + 1-Acyl-sn-glycero-3-phosphoethanolamine dodecanoyl <=> H+ + Glycerophosphoethanolamine + ddca  (cytosol)
   Genes: MLG_RS07620

65. Lysophospholipase L2 (2-acylglycerophosphoethanolamine, n-C18:1), EC 3.1.1.5
   H2O + 2-Acyl-sn-glycero-3-phosphoethanolamine octadec-11-enoyl <=> H+ + Glycerophosphoethanolamine + octadecenoate  (cytosol)
   Genes: MLG_RS07620

66. Lysophospholipase L2 (2-acylglycerophosphoethanolamine, n-C14:0), EC 3.1.1.5
   H2O + 2-Acyl-sn-glycero-3-phosphoethanolamine tetradecanoyl <=> H+ + Glycerophosphoethanolamine + Myristic acid  (cytosol)
   Genes: MLG_RS07620

67. Lysophospholipase L2 (2-acylglycerophosphoethanolamine, n-C18:0), EC 3.1.1.5
   H2O + 2-Acyl-sn-glycero-3-phosphoethanolamine (n-C18:0) <=> H+ + Glycerophosphoethanolamine + ocdca  (cytosol)
   Genes: MLG_RS07620

68. Lysophospholipase L1 (2-acylglycerophosphoethanolamine, n-C14:0) (periplasm), EC 3.1.1.5
   H2O + 1-Acyl-sn-glycero-3-phosphoethanolamine tetradecanoyl <=> H+ + Glycerophosphoethanolamine + Myristic acid  (cytosol)
   Genes: MLG_RS07620

69. sn-Glycero-3-phosphoethanolamine glycerophosphohydrolase, EC 3.1.4.2, 3.1.4.46
   H2O + Glycerophosphoethanolamine => H+ + Glycerol-3-phosphate + Aminoethanol  (cytosol)
   Genes: MLG_RS09585

70. Lysophospholipase L1 (2-acylglycerophosphoethanolamine, n-C16:0) (periplasm), EC 3.1.1.5
   H2O + 1-Acyl-sn-glycero-3-phosphoethanolamine hexadecanoyl <=> H+ + Palmitate + Glycerophosphoethanolamine  (cytosol)
   Genes: MLG_RS07620

71. Lysophospholipase L1 (2-acylglycerophosphoglycerol, n-C16:0) (periplasm), EC 3.1.1.5
   H2O + 1-Acyl-sn-glycero-3-phosphoglycerol hexadecanoyl <=> H+ + Palmitate + Glycerophosphoglycerol  (cytosol)
   Genes: MLG_RS07620

72. Lysophospholipase L2 (2-acylglycerophosphoglycerol, n-C16:0), EC 3.1.1.5
   H2O + 2-Acyl-sn-glycero-3-phosphoglycerol hexadecanoyl <=> H+ + Palmitate + Glycerophosphoglycerol  (cytosol)
   Genes: MLG_RS07620

73. Lysophospholipase L1 (2-acylglycerophosphoglycerol, n-C18:0) (periplasm), EC 3.1.1.5
   H2O + 1-Acyl-sn-glycero-3-phosphoglycerol octadecanoyl <=> H+ + ocdca + Glycerophosphoglycerol  (cytosol)
   Genes: MLG_RS07620

74. Lysophospholipase L2 (2-acylglycerophosphoglycerol, n-C18:0), EC 3.1.1.5
   H2O + 2-Acyl-sn-glycero-3-phosphoglycerol octadecanoyl <=> H+ + ocdca + Glycerophosphoglycerol  (cytosol)
   Genes: MLG_RS07620

75. Lysophospholipase L1 (2-acylglycerophosphoglycerol, n-C14:1) (periplasm), EC 3.1.1.5
   H2O + 1-Acyl-sn-glycero-3-phosphoglycerol tetradec-7-enoyl <=> H+ + Glycerophosphoglycerol + tetradecenoate  (cytosol)
   Genes: MLG_RS07620

76. Lysophospholipase L2 (2-acylglycerophosphoglycerol, n-C14:0), EC 3.1.1.5
   H2O + 2-Acyl-sn-glycero-3-phosphoglycerol tetradecanoyl <=> H+ + Glycerophosphoglycerol + Myristic acid  (cytosol)
   Genes: MLG_RS07620

77. Lysophospholipase L2 (2-acylglycerophosphoglycerol, n-C18:1), EC 3.1.1.5
   H2O + 2-Acyl-sn-glycero-3-phosphoglycerol octadec-11-enoyl <=> H+ + Glycerophosphoglycerol + octadecenoate  (cytosol)
   Genes: MLG_RS07620

78. Lysophospholipase L1 (2-acylglycerophosphoglycerol, n-C12:0) (periplasm), EC 3.1.1.5
   H2O + 1-Acyl-sn-glycero-3-phosphoglycerol dodecanoyl <=> H+ + ddca + Glycerophosphoglycerol  (cytosol)
   Genes: MLG_RS07620

79. Lysophospholipase L1 (2-acylglycerophosphoglycerol, n-C14:0) (periplasm), EC 3.1.1.5
   H2O + 1-Acyl-sn-glycero-3-phosphoglycerol tetradecanoyl <=> H+ + Glycerophosphoglycerol + Myristic acid  (cytosol)
   Genes: MLG_RS07620

80. Lysophospholipase L1 (2-acylglycerophosphoglycerol, n-C18:1) (periplasm), EC 3.1.1.5
   H2O + 1-Acyl-sn-glycero-3-phosphoglycerol octadec-11-enoyl <=> H+ + Glycerophosphoglycerol + octadecenoate  (cytosol)
   Genes: MLG_RS07620

81. Lysophospholipase L2 (2-acylglycerophosphoglycerol, n-C16:1), EC 3.1.1.5
   H2O + 2-Acyl-sn-glycero-3-phosphoglycerol hexadec-9-enoyl <=> H+ + Glycerophosphoglycerol + hexadecenoate  (cytosol)
   Genes: MLG_RS07620

82. Lysophospholipase L2 (2-acylglycerophosphoethanolamine, n-C16:1), EC 3.1.1.5
   H2O + 2-Acyl-sn-glycero-3-phosphoethanolamine hexadec-9-enoyl <=> H+ + Glycerophosphoethanolamine + hexadecenoate  (cytosol)
   Genes: MLG_RS07620

83. Lysophospholipase L1 (2-acylglycerophosphoethanolamine, n-C14:1) (periplasm), EC 3.1.1.5
   H2O + 1-Acyl-sn-glycero-3-phosphoethanolamine tetradec-7-enoyl <=> H+ + Glycerophosphoethanolamine + tetradecenoate  (cytosol)
   Genes: MLG_RS07620

84. 1-tetradec-7-enoyl-sn-glycerol 3-phosphate O-acyltransferase (n-C14:1), EC 2.3.1.51
   H+ + Tetradecenoyl-ACP + 1-tetradec-7-enoyl-sn-glycerol 3-phosphate => ACP + 1,2-ditetradec-7-enoyl-sn-glycerol 3-phosphate  (cytosol)
   Genes: MLG_RS00055

85. CDP-diacylglycerol synthetase (n-C14:1), EC 2.7.7.41
   CTP + 1,2-ditetradec-7-enoyl-sn-glycerol 3-phosphate <=> PPi + H+ + CDP-1,2-ditetradec-7-enoylglycerol  (cytosol)
   Genes: MLG_RS09445

86. Phosphatidylserine syntase (n-C14:1), EC 2.7.8.8
   L-Serine + CDP-1,2-ditetradec-7-enoylglycerol => CMP + 2 H+ + phosphatidylserine ditetradec-7-enoyl  (cytosol)
   Genes: MLG_RS02810

87. Phosphatidylserine decarboxylase (n-C14:1), EC 4.1.1.65
   2 H+ + phosphatidylserine ditetradec-7-enoyl <=> CO2 + phosphatidylethanolamine ditetradec-7-enoyl  (cytosol)
   Genes: MLG_RS04450

88. 1-octadecanoyl-sn-glycerol 3-phosphate O-acyltransferase (n-C18:0), EC 2.3.1.51
   2 H+ + Octadecanoyl-ACP + 1-octadecanoyl-sn-glycerol 3-phosphate => ACP + 1,2-dioctadecanoyl-sn-glycerol 3-phosphate  (cytosol)
   Genes: MLG_RS00055

89. CDP-diacylglycerol synthetase (n-C18:0), EC 2.7.7.41
   CTP + 1,2-dioctadecanoyl-sn-glycerol 3-phosphate <=> PPi + H+ + CDP-1,2-dioctadecanoylglycerol  (cytosol)
   Genes: MLG_RS09445

90. Phosphatidylserine syntase (n-C18:0), EC 2.7.8.8
   L-Serine + CDP-1,2-dioctadecanoylglycerol => CMP + 2 H+ + phosphatidylserine dioctadecanoyl  (cytosol)
   Genes: MLG_RS02810

91. Phosphatidylserine decarboxylase (n-C18:0), EC 4.1.1.65
   2 H+ + phosphatidylserine dioctadecanoyl <=> CO2 + phosphatidylethanolamine dioctadecanoyl  (cytosol)
   Genes: MLG_RS04450

92. sn-Glycero-3-phosphocholine glycerophosphohydrolase, EC 3.1.4.2, 3.1.4.46
   H2O + Glycerophosphocholine => H+ + Glycerol-3-phosphate + Choline  (cytosol)
   Genes: MLG_RS09585

93. Lysophospholipase L2 (2-acylglycerophosphoglycerol, n-C14:1), EC 3.1.1.5
   H2O + 2-Acyl-sn-glycero-3-phosphoglycerol tetradec-7-enoyl => H+ + Glycerophosphoglycerol + tetradecenoate  (cytosol)
   Genes: MLG_RS07620

94. Lysophospholipase L2 (2-acylglycerophosphoethanolamine, n-C14:1), EC 3.1.1.5
   H2O + 2-Acyl-sn-glycero-3-phosphoethanolamine tetradec-7-enoyl => H+ + Glycerophosphoethanolamine + tetradecenoate  (cytosol)
   Genes: MLG_RS07620

95. Lysophospholipase L1 (2-acylglycerophosphoethanolamine, n-C18:0) (periplasm), EC 3.1.1.5
   H2O + H+ + L-2-Lysophosphatidylethanolamine => Glycerophosphoethanolamine + ocdca  (cytosol)
   Genes: MLG_RS07620

96. Lysophospholipase L2 (2-acylglycerophosphotidate, n-C14:1), EC 3.1.1.5
   H2O + 2-tetradec-7-enoyl-sn-glycerol 3-phosphate => 2 H+ + Glycerol-3-phosphate + tetradecenoate  (cytosol)
   Genes: MLG_RS07620

Genes: MLG_RS07620, MLG_RS00055, MLG_RS09445, MLG_RS02810, MLG_RS09585, MLG_RS04450, MLG_RS01960, MLG_RS12995, MLG_RS12955, MLG_RS12750, MLG_RS07270, MLG_RS06955